One subsystem of iIT341_active (SystemsBioinformatics/ecmtool), a genome-scale metabolic model of Helicobacter pylori 26695: 10 reactions and 4 genes.
The model file names no subsystems; reactions are grouped by the subsystem or pathway that their identifiers have in BiGG, VMH, KEGG or MetaCyc, so a group may be only a fragment of its pathway.

reaction | equation | compartment | EC | gene rule | PMID
L alanine reversible transport via proton symport | L-Alanine [extracellular space] + H+ [extracellular space] -> L-Alanine [cytosol] + H+ [cytosol] | several | - | HP0942 | -
Acetate reversible transport via proton symport | Acetate [extracellular space] + H+ [extracellular space] <-> Acetate [cytosol] + H+ [cytosol] | several | - | - | -
L arganine reversible transport via proton symport | L-Arginine [extracellular space] + H+ [extracellular space] <-> L-Arginine [cytosol] + H+ [cytosol] | several | - | HP1017 | -
CO2 transporter via diffusion | CO2 [extracellular space] <-> CO2 [cytosol] | several | - | - | -
Phosphate reversible transport via symport | H+ [extracellular space] + Phosphate [extracellular space] <-> H+ [cytosol] + Phosphate [cytosol] | several | - | HP1491 | -
Formate transport via diffusion | Formate [extracellular space] <-> Formate [cytosol] | several | - | - | -
Ammonia reversible transport | Ammonium [extracellular space] <-> Ammonium [cytosol] | several | - | - | -
O2 transport  diffusion | O2 [extracellular space] <-> O2 [cytosol] | several | - | - | -
Orntithine reversible transport in via proton symport | H+ [extracellular space] + Ornithine [extracellular space] <-> H+ [cytosol] + Ornithine [cytosol] | several | - | HP1017 | -
Succinate transport via proton symport | H+ [extracellular space] + Succinate [extracellular space] <-> H+ [cytosol] + Succinate [cytosol] | several | - | HP0724 | -

Genes: HP0942, HP1017, HP1491, HP0724

Subsystem: Transport, extracellular